Nucleotide sugar metabolism in Helicobacter pylori GAM201Ai
Subsystem of AGORA2 Helicobacter pylori GAM201Ai, a genome-scale metabolic model of Helicobacter pylori GAM201Ai, version 2.01. It holds 4 reactions and 3 genes.
Reactions are grouped by the subsystem they have in other AGORA2 strains.

- D-Glucose 1-phosphate + GTP + proton -> GDP-glucose + Diphosphate in the cytoplasm. GTP:alpha-D-glucose-1-phosphate guanylyltransferase, encoded by HMPREF1403_RS05020 or WP_001933927.1.
- dTTP + D-Glucose 1-phosphate + proton -> dTDP-glucose(2-) + Diphosphate in the cytoplasm. Glucose-1-Phosphate Thymidylyltransferase (EC 2.7.7.24), no gene assigned.
- dTDP-glucose(2-) -> dTDP-4-dehydro-6-deoxy-alpha-D-glucose(2-) + Water in the cytoplasm. DTDPglucose 4, 6-Dehydratase (EC 4.2.1.46), no gene assigned.
- L-glutamate + UDP-4-ketopentose <-> 2-Oxoglutarate + UDP-4-amino-4-deoxy-L-arabinose in the cytoplasm. UDP-4-amino-4-deoxy-L-arabinose--oxoglutarate aminotransferase, encoded by WP_001933787.1.

Genes: HMPREF1403_RS05020, WP_001933927.1, WP_001933787.1